One subsystem of Path2Models BMID000000142804, a genome-scale metabolic model of Enterococcus sp. 7L76: 2 reactions and 1 gene.
The model assigns no subsystems; reactions are grouped by the KEGG pathway of their KEGG reaction, so a group may be only a fragment of its pathway. Arrows are two-way because the pipeline did not curate directions.

- AMP + a [lipoyl-carrier protein] N6-lipoyl-L-lysine <-> lipoyl-AMP(1-) + apoprotein in the intracellular. R07771 (EC 2.7.7.63), encoded by ENT_24700. KEGG R07771.
- H(+) + lipoate + ATP <-> diphosphate(3-) + lipoyl-AMP(1-) in the intracellular. ATP:lipoate adenylyltransferase (EC 2.7.7.63), encoded by ENT_24700. KEGG R07770.

Subsystem: Lipoic acid metabolism